Path2Models BMID000000140226: Porphyrin and chlorophyll metabolism
Organism: Streptococcus sanguinis (strain SK36)
46 reactions and 50 genes.
The model assigns no subsystems; reactions are grouped by the KEGG pathway of their KEGG reaction, so a group may be only a fragment of its pathway. Arrows are two-way because the pipeline did not curate directions.

1. protoheme ferro-lyase (protoporphyrin-forming) (MNXR55401_i), EC 4.99.1.1
   2 H(+) + heme b <-> Fe(2+) + Protoporphyrin  (intracellular)
   Genes: SSA_1321 or MetaCyc_GHEN_1297_MONOMER

2. S-Adenosyl-L-methionine:uroporphyrin-III C-methyltransferase (MNXR55914_i), EC 4.99.1.4
   H(+) + 2 H(+) + siroheme <-> Fe(2+) + sirohydrochlorin  (intracellular)
   Genes: SSA_0483 or MetaCyc_GHEN_493_MONOMER

3. S-Adenosyl-L-methionine:uroporphyrin-III C-methyltransferase (MNXR32398_i), EC 1.3.1.76, 2.1.1.107
   H(+) + NADH(2-) + sirohydrochlorin <-> NAD(+) + dihydrosirohydrochlorin  (intracellular)
   Genes: SSA_0483

4. S-adenosyl-L-methionine:uroporphyrin-III C-methyltransferase (MNXR32574_i), EC 2.1.1.107
   H(+) + 2 S-adenosyl-L-homocysteine + dihydrosirohydrochlorin <-> 2 S-adenosyl-L-methionine + uroporphyrinogen III(8-)  (intracellular)
   Genes: SSA_0474

5. coproporphyrinogen-III:S-adenosyl-L-methionine oxidoreductase(decarboxylating) (MNXR1273_i), EC 1.3.99.22
   2 CO(2) + 2 5'-deoxyadenosine + protoporphyrinogen(2-) + 2 L-methionine zwitterion <-> 2 S-adenosyl-L-methionine + coproporphyrinogen III(4-)  (intracellular)
   Genes: SSA_1075 or MetaCyc_GHEN_1060_MONOMER

6. S-adenosyl-L-methionine:cobalt-factor-II C20-methyltransferase (MNXR59918_i), EC 2.1.1.151
   H(+) + S-adenosyl-L-homocysteine + cobalt-factor III <-> S-adenosyl-L-methionine + cobalt-sirohydrochlorin  (intracellular)
   Genes: SSA_0476

7. R05809 (MNXR30917_i), EC 2.1.1.131
   S-adenosyl-L-homocysteine + cobalt-precorrin 4 <-> S-adenosyl-L-methionine + cobalt-precorrin 3  (intracellular)
   Genes: SSA_0472

8. cobalt-precorrin-4 methyltransferase (MNXR30918_i), EC 2.1.1.133
   H(+) + S-adenosyl-L-homocysteine + cobalt-precorrin 5 <-> S-adenosyl-L-methionine + cobalt-precorrin 4  (intracellular)
   Genes: SSA_0470

9. R07774 (MNXR60512_i), EC 2.1.1.-
   CO(2) + S-adenosyl-L-homocysteine + cobalt-precorrin-7 <-> S-adenosyl-L-methionine + cobalt-dihydro-precorrin 6  (intracellular)
   Genes: SSA_0468

10. S-adenosyl-L-methionine:precorrin-7 C15-methyltransferase (C-12-decarboxylating) (MNXR60513_i), EC 2.1.1.196
   H(+) + S-adenosyl-L-homocysteine + cobalt-precorrin-8X <-> S-adenosyl-L-methionine + cobalt-precorrin-7  (intracellular)
   Genes: SSA_0469

11. S-adenosyl-L-methionine:precorrin-4 C20-methyltransferase (MNXR32098_i), EC 2.1.1.130
   H(+) + precorrin-3A(7-) + S-adenosyl-L-homocysteine <-> S-adenosyl-L-methionine + dihydrosirohydrochlorin  (intracellular)
   Genes: SSA_0476

12. S-adenosyl-L-methionine:precorrin-3B C17-methyltransferase (MNXR4114_i), EC 2.1.1.131
   2 H(+) + precorrin-4(8-) + S-adenosyl-L-homocysteine <-> precorrin-3B(7-) + S-adenosyl-L-methionine  (intracellular)
   Genes: SSA_0472

13. S-adenosyl-L-methionine:precorrin-4 C11 methyltransferase (MNXR4113_i), EC 2.1.1.133
   H(+) + precorrin-5(8-) + S-adenosyl-L-homocysteine <-> precorrin-4(8-) + S-adenosyl-L-methionine  (intracellular)
   Genes: SSA_0470 or MetaCyc_GHEN_489_MONOMER

14. S-adenosyl-L-methionine:cobalt-precorrin-5B (C1)-methyltransferase (MNXR60511_i), EC 2.1.1.195
   2 H(+) + S-adenosyl-L-homocysteine + cobalt-precorrin-6A <-> S-adenosyl-L-methionine + Cobalt-precorrin 5B  (intracellular)
   Genes: SSA_0467

15. cobalt-precorrin 5A acylhydrolase (MNXR60510_i), EC 3.7.1.12
   H(+) + acetaldehyde + Cobalt-precorrin 5B <-> 2 H(+) + H2O + cobalt-precorrin 5  (intracellular)
   Genes: SSA_0471

16. S-Adenosyl-L-methionine:1-precorrin-6Y C5,15-methyltransferase (C-12-decarboxylating) (MNXR32100_i), EC 2.1.1.132
   2 H(+) + CO(2) + precorrin-8X(7-) + 2 S-adenosyl-L-homocysteine <-> 2 S-adenosyl-L-methionine + precorrin-6B  (intracellular)
   Genes: MetaCyc_GHEN_487_MONOMER

17. precorrin-6Y:NADP+ oxidoreductase (MNXR32809_i), EC 1.3.1.54
   H(+) + H(+) + precorrin-6A + NADPH <-> NADP(+) + precorrin-6B  (intracellular)
   Genes: SSA_0473

18. L-glutamate-semialdehyde: NADP+ oxidoreductase(L-glutamyl-tRNA(Glu)-forming) (MNXR48203_i), EC 1.2.1.70
   H(+) + NADPH + L-glutamyl-tRNA(Glu) <-> (S)-4-amino-5-oxopentanoic acid zwitterion + NADP(+) + tRNA(Glu)  (intracellular)
   Genes: SSA_0484 or MetaCyc_GHEN_503_MONOMER

19. (S)-4-Amino-5-oxopentanoate 4,5-aminomutase (MNXR2422_i), EC 5.4.3.8
   5-aminolevulinate <-> (S)-4-amino-5-oxopentanoic acid zwitterion  (intracellular)
   Genes: SSA_0488 or MetaCyc_GHEN_507_MONOMER

20. R05812 (MNXR55165_i), EC 1.3.1.54
   H(+) + cobalt-precorrin-6A + NADPH <-> NADP(+) + cobalt-dihydro-precorrin 6  (intracellular)
   Genes: SSA_0473

21. L-glutamate:tRNA(Glu) ligase (AMP-forming) (MNXR48752_i), EC 6.1.1.17, 6.1.1.24
   ATP + L-glutamate + tRNA(Glu) <-> diphosphate(3-) + AMP + L-glutamyl-tRNA(Glu)  (intracellular)
   Genes: SSA_2144 or MetaCyc_GHEN_2114_MONOMER

22. R05222 (MNXR356_i), EC 2.7.7.62
   H(+) + GTP + adenosylcobinamide phosphate(1-) <-> diphosphate(3-) + adenosylcobinamide-GDP  (intracellular)
   Genes: SSA_0489 or MetaCyc_GHEN_508_MONOMER

23. R05223 (MNXR496_i), EC 2.7.8.26
   H(+) + GMP(3-) + adenosylcobalamin <-> adenosylcobinamide-GDP + alpha-ribazole  (intracellular)
   Genes: SSA_0490 or MetaCyc_GHEN_509_MONOMER

24. R04594 (MNXR4671_i), EC 3.1.3.73
   alpha-ribazole + phosphate <-> alpha-ribazole 5'-phosphate(2-) + H2O  (intracellular)
   Genes: SSA_0491 or MetaCyc_GHEN_510_MONOMER

25. Nicotinate-nucleotide:dimethylbenzimidazole phospho-D-ribosyltransferase (MNXR3837_i), EC 2.4.2.21
   H(+) + alpha-ribazole 5'-phosphate(2-) + nicotinate <-> 5,6-dimethylbenzimidazole + nicotinate beta-D-ribonucleotide  (intracellular)
   Genes: SSA_0512 or MetaCyc_GHEN_530_MONOMER

26. sirohydrochlorin cobalt-lyase (MNXR59917_i), EC 4.99.1.3
   H(+) + cobalt-sirohydrochlorin <-> Co(2+) + sirohydrochlorin  (intracellular)
   Genes: SSA_0475 or MetaCyc_GHEN_494_MONOMER

27. hydrogenobyrinic-acid-a,c-diamide:cobalt cobalt-ligase (ADP-forming) (MNXR55153_i), EC 6.6.1.2
   H2O + ATP + Co(2+) + hydrogenobyrinate a,c-diamide <-> 3 H(+) + ADP + phosphate + cob(II)yrinic acid a,c diamide(4-)  (intracellular)

28. cobyrinate:L-glutamine amido-ligase (ADP-forming) (MNXR36227_i), EC 6.3.5.11
   2 H(+) + 2 ADP + 2 L-glutamate + 2 phosphate + cob(II)yrinic acid a,c diamide(4-) <-> cob(II)yrinate(6-) + 2 H2O + 2 ATP + 2 L-glutamine zwitterion  (intracellular)
   Genes: SSA_0463

29. R05814 (MNXR55166_i), EC 5.4.1.2
   cob(II)yrinate(6-) <-> cobalt-precorrin-8X  (intracellular)
   Genes: SSA_0465 or SSA_0466

30. R05224 (MNXR36169_i), EC 6.3.5.9
   2 H2O + 2 ATP + 2 L-glutamine zwitterion + hydrogenobyrinate <-> 2 H(+) + 2 ADP + 2 L-glutamate + 2 phosphate + hydrogenobyrinate a,c-diamide  (intracellular)
   Genes: SSA_0463 or MetaCyc_GHEN_482_MONOMER

31. R05225 (MNXR36170_i), EC 6.3.5.10
   4 H(+) + 4 ADP + adenosylcobyrate + 4 L-glutamate + 4 phosphate <-> adenosylcob(III)yrinate a,c-diamide + 4 H2O + 4 ATP + 4 L-glutamine zwitterion  (intracellular)
   Genes: SSA_0481 or MetaCyc_GHEN_500_MONOMER

32. Coproporphyrinogen:oxygen oxidoreductase(decarboxylating) (MNXR1272_i), EC 1.3.3.3
   2 H(+) + dioxygen + coproporphyrinogen III(4-) <-> 2 CO(2) + 2 H2O + protoporphyrinogen(2-)  (intracellular)
   Genes: SSA_1075

33. Uroporphyrinogen-III carboxy-lyase (MNXR5288_i), EC 4.1.1.37
   4 H(+) + uroporphyrinogen III(8-) <-> 4 CO(2) + coproporphyrinogen III(4-)  (intracellular)

34. protoporphyrinogen-IX:oxygen oxidoreductase (MNXR56673_i), EC 1.3.3.4
   3 hydrogen peroxide + Protoporphyrin <-> protoporphyrinogen(2-) + 3 dioxygen  (intracellular)

35. Hydroxymethylbilane hydro-lyase(cyclizing) (MNXR5287_i), EC 4.2.1.75
   H2O + uroporphyrinogen III(8-) <-> preuroporphyrinogen(8-)  (intracellular)
   Genes: SSA_0474 or SSA_0486

36. porphobilinogen:(4-[2-carboxyethyl]-3-[carboxymethyl]pyrrol-2-yl)methyltransferase (hydrolysing) (MNXR2980_i), EC 2.5.1.61, 4.2.1.24, 4.3.1.8
   H2O + 4 porphobilinogen(1-) <-> 4 NH4(+) + preuroporphyrinogen(8-)  (intracellular)
   Genes: SSA_0485

37. 5-aminolevulinate hydro-lyase (adding 5-aminolevulinate and cyclizing; porphobilinogen-forming) (MNXR4380_i), EC 4.2.1.24
   H(+) + 2 H2O + porphobilinogen(1-) <-> 2 5-aminolevulinate  (intracellular)
   Genes: SSA_0487 or MetaCyc_GHEN_506_MONOMER

38. Precorrin 8X 11,12-methylmutase (MNXR32101_i), EC 5.4.1.2
   H(+) + precorrin-8X(7-) <-> hydrogenobyrinate  (intracellular)
   Genes: SSA_0465 or SSA_0466 or MetaCyc_GHEN_484_MONOMER or MetaCyc_GHEN_485_MONOMER

39. ATP:L-threonine O-phosphotransferase (MNXR5062_i), EC 2.7.1.177
   H(+) + O-phosphonato-L-threonine(2-) + ADP <-> L-threonine zwitterion + ATP  (intracellular)
   Genes: SSA_0511

40. ATP:cob(I)alamin Co-beta-adenosyltransferase (MNXR39725_i), EC 2.5.1.17
   H(+) + ATP + cob(I)alamin <-> triphosphate(4-) + adenosylcobalamin  (intracellular)
   Genes: MetaCyc_GHEN_501_MONOMER or MetaCyc_GHEN_531_MONOMER

41. ATP:cobinamide Cobeta-adenosyltransferase (MNXR1053_i), EC 2.5.1.17
   H(+) + cob(I)inamide + ATP <-> triphosphate(4-) + adenosylcobinamide  (intracellular)
   Genes: MetaCyc_GHEN_501_MONOMER or MetaCyc_GHEN_531_MONOMER

42. R05221 (MNXR495_i), EC 2.7.1.156
   H(+) + ADP + adenosylcobinamide phosphate(1-) <-> ATP + adenosylcobinamide  (intracellular)
   Genes: SSA_0489

43. R06558 (MNXR60183_i), EC 2.7.1.156
   H(+) + GTP + adenosylcobinamide <-> H(+) + GDP(2-) + adenosylcobinamide phosphate(1-)  (intracellular)
   Genes: SSA_0489

44. adenosylcobyric acid:(R)-1-aminopropan-2-yl phosphate ligase (MNXR469_i), EC 6.3.1.10
   H(+) + ADP + adenosylcobinamide phosphate(1-) + phosphate <-> (R)-1-ammoniopropan-2-yl phosphate(1-) + ATP + adenosylcobyrate  (intracellular)
   Genes: SSA_0464 or MetaCyc_GHEN_483_MONOMER

45. adenosylcobyric acid:(R)-1-aminopropan-2-ol ligase (ADP-forming) (MNXR468_i), EC 6.3.1.10
   H(+) + adenosylcobinamide + ADP + phosphate <-> (2R)-2-hydroxypropylammonium + ATP + adenosylcobyrate  (intracellular)
   Genes: SSA_0464

46. adenosylcobinamide amidohydrolase (MNXR494_i), EC 3.5.1.90
   H2O + adenosylcobinamide <-> (2R)-2-hydroxypropylammonium + adenosylcobyrate  (intracellular)
   Genes: SSA_0464

Genes: SSA_1075, MetaCyc_GHEN_1060_MONOMER, SSA_1321, MetaCyc_GHEN_1297_MONOMER, SSA_0474, SSA_0486, SSA_0485, SSA_0487, MetaCyc_GHEN_506_MONOMER, SSA_0488, MetaCyc_GHEN_507_MONOMER, SSA_0484, MetaCyc_GHEN_503_MONOMER, SSA_0483, MetaCyc_GHEN_493_MONOMER, SSA_0475, MetaCyc_GHEN_494_MONOMER, SSA_0476, SSA_0472, SSA_0470, SSA_0473, SSA_0468, SSA_0469, MetaCyc_GHEN_489_MONOMER, SSA_0465, SSA_0466, MetaCyc_GHEN_484_MONOMER, MetaCyc_GHEN_485_MONOMER, SSA_0463, MetaCyc_GHEN_482_MONOMER, SSA_0481, MetaCyc_GHEN_500_MONOMER, SSA_0489, MetaCyc_GHEN_508_MONOMER, SSA_0490, MetaCyc_GHEN_509_MONOMER, SSA_0491, MetaCyc_GHEN_510_MONOMER, SSA_0512, MetaCyc_GHEN_530_MONOMER, SSA_0464, MetaCyc_GHEN_483_MONOMER, SSA_0471, SSA_0467, SSA_0511, SSA_2144, MetaCyc_GHEN_2114_MONOMER, MetaCyc_GHEN_501_MONOMER, MetaCyc_GHEN_531_MONOMER, MetaCyc_GHEN_487_MONOMER